Generated by homology with MetaCyc database (JunGeng/Microbiota-D3): L-tryptophan biosynthesis
Organism: Acidaminococcus fermentans DSM 20731
6 reactions and 7 genes.

- chorismate + L-glutamine <-> anthranilate + L-glutamate + H+ + pyruvate in the system. anthranilate synthase (EC 4.1.3.27), encoded by ACFER_RS01490 [WP_012937677.1] or ACFER_RS01495 [WP_012937678.1] or trpD [WP_012937679.1].
- N-(5-phosphoribosyl)-anthranilate + diphosphate <-> anthranilate + 5-phospho-alpha-D-ribose 1-diphosphate in the system. anthranilate phosphoribosyl transferase;anthranilate phosphoribosyltransferase (EC 2.4.2.18), encoded by ACFER_RS01495 [WP_012937678.1] or trpD [WP_012937679.1].
- N-(5-phosphoribosyl)-anthranilate -> 1-(o-carboxyphenylamino)-1'-deoxyribulose 5'-phosphate in the system. phosphoribosylanthranilate isomerase (EC 5.3.1.24), encoded by trpC [WP_012937680.1] or ACFER_RS01510 [WP_012937681.1].
- 1-(o-carboxyphenylamino)-1'-deoxyribulose 5'-phosphate + H+ -> CO2 + (1S,2R)-1-C-(indol-3-yl)glycerol 3-phosphate + H2O in the system. indole-3-glycerol phosphate synthase (EC 4.1.1.48), encoded by trpC [WP_012937680.1].
- (1S,2R)-1-C-(indol-3-yl)glycerol 3-phosphate <-> D-glyceraldehyde 3-phosphate + indole in the system. Indole-3-glycerol phosphate lyase;;indoleglycerol phosphate aldolase;indole-3-glycerol phosphate lyase (EC 4.1.2.8), encoded by trpA [WP_012937683.1].
- indole + L-serine -> L-tryptophan + H2O in the system. tryptophan synthase;tryptophan synthase beta subunit dimer (EC 4.2.1.122), encoded by trpB [WP_012937682.1].

Genes: trpC, trpB, trpA, ACFER_RS01490, ACFER_RS01495, trpD, ACFER_RS01510